One subsystem of unknown_taxon_SEED_model (freiburgermsu/CommScores), a genome-scale metabolic model of an organism or community that the file does not name: 19 reactions and 37 genes.
The model file names no subsystems; reactions are grouped by the subsystem or pathway that their identifiers have in BiGG, VMH, KEGG or MetaCyc, so a group may be only a fragment of its pathway.

1. Protein-N(pai)-phosphohistidine:sugar N(pai)-phosphotransferase, EC 2.7.1.69
   L-Sorbose + Protein N-pros-phosphohistidine <-> L-Sorbose 1P + Protein histidine  (cytosol)
   Genes: RP1_S2_assembly.RAST.CDS.4707 and RP1_S2_assembly.RAST.CDS.4706 and RP1_S2_assembly.RAST.CDS.4705 and (RP1_S2_assembly.RAST.CDS.1744 or RP1_S2_assembly.RAST.CDS.3404) and RP1_S2_assembly.RAST.CDS.4708

2. rxn02313, EC 1.1.1.-
   NADPH + H+ + L-Sorbose 1P <-> NADP + Sorbitol 6-phosphate  (cytosol)
   Genes: RP1_S2_assembly.RAST.CDS.4704 or RP1_S2_assembly.RAST.CDS.4704_mRNA

3. D-sorbitol-6-phosphate:NAD 2-oxidoreductase, EC 1.1.1.140
   NAD + Sorbitol 6-phosphate <-> NADH + H+ + D-fructose-6-phosphate  (cytosol)
   Genes: RP1_S2_assembly.RAST.CDS.4575 or RP1_S2_assembly.RAST.CDS.4575_mRNA or RP1_S2_assembly.RAST.CDS.4709 or RP1_S2_assembly.RAST.CDS.4709_mRNA

4. D allulose 6 phosphate 3 epimerase, EC 5.1.3.-
   Allulose 6-phosphate <-> H+ + D-fructose-6-phosphate  (cytosol)
   Genes: RP1_S2_assembly.RAST.CDS.4784 or RP1_S2_assembly.RAST.CDS.4784_mRNA

5. ATP:D-fructose-1-phosphate 6-phosphotransferase, EC 2.7.1.56
   ATP + D-fructose-1-phosphate -> ADP + H+ + D-fructose-1,6-bisphosphate  (cytosol)
   Genes: RP1_S2_assembly.RAST.CDS.1367 or RP1_S2_assembly.RAST.CDS.1367_mRNA

6. D-Fructose 1-phosphate D-glyceraldehyde-3-phosphate-lyase, EC 4.1.2.13
   D-fructose-1-phosphate <-> Glycerone-phosphate + D-Glyceraldehyde  (cytosol)
   Genes: RP1_S2_assembly.RAST.CDS.2678 or RP1_S2_assembly.RAST.CDS.2678_mRNA or RP1_S2_assembly.RAST.CDS.4055 or RP1_S2_assembly.RAST.CDS.4055_mRNA

7. L-Fuculose-1-phosphate lactaldehyde-lyase, EC 4.1.2.17
   L-Fuculose1-phosphate <-> Glycerone-phosphate + L-Lactaldehyde  (cytosol)
   Genes: RP1_S2_assembly.RAST.CDS.4679 or RP1_S2_assembly.RAST.CDS.4679_mRNA

8. L-Rhamnulose-1-phosphate lactaldehyde-lyase, EC 4.1.2.19
   L-Rhamnulose 1-phosphate <-> Glycerone-phosphate + L-Lactaldehyde  (cytosol)
   Genes: RP1_S2_assembly.RAST.CDS.5124 or RP1_S2_assembly.RAST.CDS.5124_mRNA

9. D-Glucitol:NAD+ 2-oxidoreductase, EC 1.1.1.124, 1.1.1.138, 1.1.1.14
   NAD + Sorbitol <-> NADH + H+ + D-Fructose  (cytosol)
   Genes: RP1_S2_assembly.RAST.CDS.1538 or RP1_S2_assembly.RAST.CDS.1538_mRNA

10. L fucose aldose ketose isomerase, EC 5.3.1.25, 5.3.1.3
   L-Fucose <-> L-Fuculose  (cytosol)
   Genes: RP1_S2_assembly.RAST.CDS.4681

11. ATP:L-fuculose 1-phosphotransferase, EC 2.7.1.51
   ATP + L-Fuculose -> ADP + H+ + L-Fuculose1-phosphate  (cytosol)
   Genes: RP1_S2_assembly.RAST.CDS.4682 or RP1_S2_assembly.RAST.CDS.4682_mRNA

12. L-Rhamnose ketol-isomerase, EC 5.3.1.14
   L-Rhamnose <-> L-Rhamnulose  (cytosol)
   Genes: RP1_S2_assembly.RAST.CDS.5125

13. ATP:L-rhamnulose 1-phosphotransferase, EC 2.7.1.5
   ATP + L-Rhamnulose -> ADP + H+ + L-Rhamnulose 1-phosphate  (cytosol)
   Genes: RP1_S2_assembly.RAST.CDS.5126 or RP1_S2_assembly.RAST.CDS.5126_mRNA

14. L-Rhamnose ketol-isomerase, EC 5.3.1.14
   beta-L-Rhamnose <-> L-Rhamnulose  (cytosol)
   Genes: RP1_S2_assembly.RAST.CDS.5125

15. L-Rhamnose ketol-isomerase, EC 5.3.1.14
   alpha-L-Rhamnose <-> L-Rhamnulose  (cytosol)
   Genes: RP1_S2_assembly.RAST.CDS.5125

16. D-Mannose 6-phosphate 1,6-phosphomutase, EC 5.4.2.8
   D-mannose-6-phosphate <-> D-Mannose1-phosphate  (cytosol)
   Genes: RP1_S2_assembly.RAST.CDS.1486 or RP1_S2_assembly.RAST.CDS.1486_mRNA

17. GTP:alpha-D-mannose-1-phosphate guanylyltransferase, EC 2.7.7.13
   GTP + D-Mannose1-phosphate -> PPi + GDP-mannose  (cytosol)
   Genes: RP1_S2_assembly.RAST.CDS.1485

18. GDP mannose mannophosphohydrolase, EC 3.6.1.-, 3.6.1.21
   H2O + GDP-mannose <-> 2 H+ + GMP + D-Mannose1-phosphate  (cytosol)
   Genes: RP1_S2_assembly.RAST.CDS.1142 or RP1_S2_assembly.RAST.CDS.1142_mRNA

19. GDP:D-mannose-1-phosphate guanylyltransferase, EC 2.7.7.22
   GDP + D-Mannose1-phosphate -> Phosphate + GDP-mannose  (cytosol)
   Genes: RP1_S2_assembly.RAST.CDS.1485

Subsystem: Fructose and mannose metabolism